meh2_transposed_filled_constrained (YahyaFarooqi/AntiGEM): Folate Metabolism
Organism: Bacillus subtilis subsp. subtilis str. 168
8 reactions and 10 genes.
The model file names no subsystems; reactions are grouped by the subsystem or pathway that their identifiers have in BiGG, VMH, KEGG or MetaCyc, so a group may be only a fragment of its pathway.

1. Alkaline phosphatase  Dihydroneopterin (AKP1), EC 3.1.3.1
   2-Amino-4-hydroxy-6-(erythro-1,2,3-trihydroxypropyl)dihydropteridine triphosphate + 3 H2O -> Dihydroneopterin + 2 H+ + 3 Phosphate  (cytosol)
   Genes: phoA [BSU09410] or phoB [BSU05740]
   KEGG R04620; MetaNetX MNXR139295

2. Glycolaldehyde dehydrogenase (GCALDD), EC 1.2.1.21
   Glycolaldehyde + H2O + NAD+ -> Glycolate + 2 H+ + NADH  (cytosol)
   Genes: aldY [BSU38830] or aldX [BSU39860] or dhaS [BSU19310]
   Rhea 20004, 20002; KEGG R01333; MetaNetX MNXR100060

3. 2-amino-4-hydroxy-6-hydroxymethyldihydropteridine diphosphokinase (HPPK)
   2 Amino 4 hydroxy 6 hydroxymethyl 7 8 dihydropteridine + ATP -> 2 Amino 4 hydroxy 6 hydroxymethyl 7 8 dihydropteridine diphosphate + AMP + H+  (cytosol)
   Genes: folK [BSU00790]
   MetaNetX MNXR138523

4. Dihydropteroate synthase (FOLD3), EC 2.5.1.15
   2 Amino 4 hydroxy 6 hydroxymethyl 7 8 dihydropteridine diphosphate + 4-Aminobenzoate -> Dihydropteroate + Diphosphate  (cytosol)
   Genes: folP [BSU00770]
   MetaNetX MNXR143108

5. Methylenetetrahydrofolate dehydrogenase (NADP) (MTHFD), EC 1.5.1.5
   5,10-Methylenetetrahydrofolate + NADP+ -> 5,10-Methenyltetrahydrofolate + NADPH  (cytosol)
   Genes: folD [BSU24310]
   Rhea 22814, 22813; KEGG R01220; MetaNetX MNXR101749

6. Methenyltetrahydrofolate cyclohydrolase (MTHFC), EC 3.5.4.9, 1.5.1.15
   H2O + 5,10-Methenyltetrahydrofolate -> 10-Formyltetrahydrofolate + H+  (cytosol)
   Genes: folD [BSU24310]
   Rhea 23701, 23700; KEGG R01655; MetaNetX MNXR101748

7. Formyltetrahydrofolate deformylase (FTHFD), EC 3.5.1.10
   10-Formyltetrahydrofolate + H2O -> Formate + H+ + 5,6,7,8-Tetrahydrofolate  (cytosol)
   Genes: purU [BSU13110]
   Rhea 19833, 19835; KEGG R00944; MetaNetX MNXR99669

8. 5 10 methylenetetrahydrofolatereductase  NADPH (MTHFR3), EC 1.5.1.20
   2 H+ + 5,10-Methylenetetrahydrofolate + NADPH -> 5-Methyltetrahydrofolate + NADP+  (cytosol)
   Genes: samT [BSU11010]
   Rhea 19817, 19818; KEGG R01224; MetaNetX MNXR101752